One subsystem of YL58 (AGStecher/OMM12-Resource), a genome-scale metabolic model of Blautia producta: 40 reactions and 12 genes.

1. Butyryl-[acyl-carrier protein]:malonyl-CoA C-acyltransferase(decarboxylating, oxoacyl- and enoyl-reducing), EC 1.3.1.9
   H+ + NADH + But-2-enoyl-[acyl-carrier protein] → NAD + Butyryl-ACP  (cytosol)
   Genes: QQQ91726_1 or QQQ93927_1

2. butyryl-[acyl-carrier protein]:malonyl-[acyl-carrier-protein] C-acyltransferase (decarboxylating), EC 2.3.1.179, 2.3.1.41
   H+ + Butyryl-ACP + Malonyl-acyl-carrierprotein- → CO2 + 3-Oxohexanoyl-[acp] + ACP  (cytosol)
   Genes: QQQ91726_1 or QQQ92462_1 or QQQ93855_1 or QQQ93861_1 or QQQ93883_1 or QQQ93919_1

3. (3R)-3-Hydroxyhexanoyl-[acyl-carrier-protein]:NADP+ oxidoreductase, EC 2.3.1.86
   NADP + D-3-Hydroxyhexanoyl-[acp] ⇌ H+ + NADPH + 3-Oxohexanoyl-[acp]  (cytosol)
   Genes: QQQ91726_1 or QQQ92461_1

4. acetyl-CoA:[acyl-carrier-protein] S-acetyltransferase, EC 2.3.1.180
   Acetyl-CoA + ACP ⇌ CoA + Acetyl-ACP  (cytosol)
   Genes: QQQ91726_1 or QQQ93855_1 or QQQ93861_1 or QQQ93883_1 or QQQ93919_1

5. Acyl-[acyl-carrier-protein]:malonyl-[acyl-carrier-protein] C-acyltransferase (decarboxylating), EC 2.3.1.179, 2.3.1.41
   H+ + Malonyl-acyl-carrierprotein- + Acetyl-ACP → CO2 + Acetoacetyl-ACP + ACP  (cytosol)
   Genes: QQQ91726_1 or QQQ92462_1 or QQQ93855_1 or QQQ93861_1 or QQQ93883_1 or QQQ93919_1

6. (3R)-3-Hydroxybutanoyl-[acyl-carrier protein]:NADP+ oxidoreductase, EC 2.3.1.86
   NADP + (R)-3-Hydroxybutanoyl-[acyl-carrier protein] ⇌ H+ + NADPH + Acetoacetyl-ACP  (cytosol)
   Genes: QQQ91726_1 or QQQ92461_1

7. Malonyl-CoA:[acyl-carrier-protein] S-malonyltransferase, EC 2.3.1.39
   Malonyl-CoA + ACP → CoA + Malonyl-acyl-carrierprotein-  (cytosol)
   Genes: QQQ91726_1 or QQQ92460_1

8. Octanoyl-[acyl-carrier protein]:malonyl-[acyl-carrier-protein] C-acyltransferase (decarboxylating), EC 2.3.1.179, 2.3.1.41
   H+ + Octanoyl-ACP + Malonyl-acyl-carrierprotein- → CO2 + 3-oxodecanoyl-acp + ACP  (cytosol)
   Genes: QQQ91726_1 or QQQ92462_1 or QQQ93855_1 or QQQ93861_1 or QQQ93883_1 or QQQ93919_1

9. (3R)-3-Hydroxydecanoyl-[acyl-carrier-protein]:NADP+ oxidoreductase, EC 2.3.1.86
   H+ + NADPH + 3-oxodecanoyl-acp → NADP + (R)-3-Hydroxydecanoyl-[acyl-carrier protein]  (cytosol)
   Genes: QQQ91726_1 or QQQ92461_1

10. (3R)-3-Hydroxybutanoyl-[acyl-carrier-protein] hydro-lyase, EC 2.3.1.86
   (R)-3-Hydroxydecanoyl-[acyl-carrier protein] ⇌ H2O + (2E)-Decenoyl-[acp]  (cytosol)
   Genes: QQQ91726_1

11. Decanoyl-[acyl-carrier protein]:malonyl-CoA C-acyltransferase(decarboxylating, oxoacyl- and enoyl-reducing), EC 1.3.1.9
   H+ + NADH + (2E)-Decenoyl-[acp] → NAD + Decanoyl-ACP  (cytosol)
   Genes: QQQ91726_1 or QQQ93927_1

12. Decanoyl-[acyl-carrier protein]:malonyl-[acyl-carrier-protein] C-acyltransferase (decarboxylating), EC 2.3.1.179, 2.3.1.41
   H+ + Decanoyl-ACP + Malonyl-acyl-carrierprotein- → CO2 + 3-oxododecanoyl-acp + ACP  (cytosol)
   Genes: QQQ91726_1 or QQQ92462_1 or QQQ93855_1 or QQQ93861_1 or QQQ93883_1 or QQQ93919_1

13. (3R)-3-Hydroxydodecanoyl-[acyl-carrier-protein]:NADP+ oxidoreductase, EC 2.3.1.86
   NADP + D-3-Hydroxydodecanoyl-[acp] ⇌ H+ + NADPH + 3-oxododecanoyl-acp  (cytosol)
   Genes: QQQ91726_1 or QQQ92461_1

14. fatty-acyl-ACP hydrolase, EC 3.1.2.14
   H2O + Decanoyl-ACP → H+ + ACP + Decanoate  (cytosol)

15. Decanoyl-[acyl-carrier protein]:malonyl-CoA C-acyltransferase(decarboxylating, oxoacyl- and enoyl-reducing and thioester-hydrolysing), EC 2.3.1.86, 2.3.1.85
   H+ + NADPH + (2E)-Decenoyl-[acp] → NADP + Decanoyl-ACP  (cytosol)
   Genes: QQQ91726_1

16. Tetradecanoyl-[acyl-carrier protein]:malonyl-[acyl-carrier-protein] C-acyltransferase (decarboxylating), EC 2.3.1.179, 2.3.1.41
   H+ + Myristoyl-ACP + Malonyl-acyl-carrierprotein- → CO2 + 3-oxohexadecanoyl-acp + ACP  (cytosol)
   Genes: QQQ91726_1 or QQQ92462_1 or QQQ93855_1 or QQQ93861_1 or QQQ93883_1 or QQQ93919_1

17. (3R)-3-Hydroxypalmitoyl-[acyl-carrier-protein]:NADP+ oxidoreductase, EC 2.3.1.86
   NADP + R-3-hydroxypalmitoyl-acyl-carrierprotein- ⇌ H+ + NADPH + 3-oxohexadecanoyl-acp  (cytosol)
   Genes: QQQ91726_1 or QQQ92461_1

18. dodecanoyl-[acyl-carrier-protein]:malonyl-[acyl-carrier-protein] C-acyltransferase (decarboxylating), EC 2.3.1.179, 2.3.1.41
   H+ + Dodecanoyl-ACP + Malonyl-acyl-carrierprotein- → CO2 + 3-oxotetradecanoyl-acp + ACP  (cytosol)
   Genes: QQQ91726_1 or QQQ92462_1 or QQQ93855_1 or QQQ93861_1 or QQQ93883_1 or QQQ93919_1

19. (3R)-3-Hydroxytetradecanoyl-[acyl-carrier-protein]:NADP+ oxidoreductase, EC 2.3.1.86
   NADP + HMA ⇌ H+ + NADPH + 3-oxotetradecanoyl-acp  (cytosol)
   Genes: QQQ91726_1 or QQQ92461_1

20. hexanoyl-[acyl-carrier protein]:malonyl-[acyl-carrier-protein] C-acyltransferase (decarboxylating), EC 2.3.1.179, 2.3.1.41
   H+ + Hexanoyl-ACP + Malonyl-acyl-carrierprotein- → CO2 + 3-oxooctanoyl-acp + ACP  (cytosol)
   Genes: QQQ91726_1 or QQQ92462_1 or QQQ93855_1 or QQQ93861_1 or QQQ93883_1 or QQQ93919_1

21. (3R)-3-Hydroxyoctanoyl-[acyl-carrier-protein]:NADP+ oxidoreductase, EC 2.3.1.86
   NADP + (R)-3-Hydroxyoctanoyl-[acyl-carrier protein] ⇌ H+ + NADPH + 3-oxooctanoyl-acp  (cytosol)
   Genes: QQQ91726_1 or QQQ92461_1

22. Dodecanoyl-[acyl-carrier protein]:malonyl-CoA C-acyltransferase(decarboxylating, oxoacyl- and enoyl-reducing), EC 1.3.1.9
   H+ + NADH + (2E)-Dodecenoyl-[acp] → NAD + Dodecanoyl-ACP  (cytosol)
   Genes: QQQ91726_1 or QQQ93927_1

23. Dodecanoyl-[acyl-carrier-protein] hydrolase, EC 3.1.2.21
   H2O + Dodecanoyl-ACP → H+ + ACP + ddca  (cytosol)
   Genes: QQQ94117_1 or QQQ95143_1 or QQQ95558_1

24. (3R)-3-Hydroxybutanoyl-[acyl-carrier-protein] hydro-lyase, EC 2.3.1.86
   D-3-Hydroxyhexanoyl-[acp] ⇌ H2O + (2E)-Hexenoyl-[acp]  (cytosol)
   Genes: QQQ91726_1

25. Hexanoyl-[acyl-carrier protein]:malonyl-CoA C-acyltransferase(decarboxylating, oxoacyl- and enoyl-reducing), EC 1.3.1.9
   H+ + NADH + (2E)-Hexenoyl-[acp] → NAD + Hexanoyl-ACP  (cytosol)
   Genes: QQQ91726_1 or QQQ93927_1

26. Hexanoyl-[acyl-carrier protein]:oxoacyl- and enoyl-reducing and thioester-hydrolysing), EC 2.3.1.86, 2.3.1.85
   H+ + NADPH + (2E)-Hexenoyl-[acp] → NADP + Hexanoyl-ACP  (cytosol)
   Genes: QQQ91726_1

27. (3R)-3-Hydroxypalmitoyl-[acyl-carrier-protein] hydro-lyase, EC 2.3.1.86
   R-3-hydroxypalmitoyl-acyl-carrierprotein- ⇌ H2O + (2E)-Hexadecenoyl-[acp]  (cytosol)
   Genes: QQQ91726_1

28. Hexadecanoyl-[acyl-carrier protein]:malonyl-CoA C-acyltransferase(decarboxylating, oxoacyl- and enoyl-reducing), EC 1.3.1.9
   H+ + NADH + (2E)-Hexadecenoyl-[acp] → NAD + hexadecanoyl-acp  (cytosol)
   Genes: QQQ91726_1 or QQQ93927_1

29. Hexadecanoyl-[acyl-carrier protein:malonyl-CoA C-acyltransferase(decarboxylating, oxoacyl- and enoyl-reducing and thioester-hydrolysing), EC 2.3.1.86, 2.3.1.85
   H+ + NADPH + (2E)-Hexadecenoyl-[acp] → NADP + hexadecanoyl-acp  (cytosol)
   Genes: QQQ91726_1

30. (3R)-3-Hydroxybutanoyl-[acyl-carrier-protein] hydro-lyase, EC 2.3.1.86
   (R)-3-Hydroxyoctanoyl-[acyl-carrier protein] → H2O + (2E)-Octenoyl-[acp]  (cytosol)
   Genes: QQQ91726_1

31. Octanoyl-[acyl-carrier protein]:malonyl-CoA C-acyltransferase(decarboxylating, oxoacyl- and enoyl-reducing), EC 1.3.1.9
   H+ + NADH + (2E)-Octenoyl-[acp] → NAD + Octanoyl-ACP  (cytosol)
   Genes: QQQ91726_1 or QQQ93927_1

32. fatty-acyl-ACP hydrolase, EC 3.1.2.14
   H2O + Octanoyl-ACP → H+ + ACP + octanoate  (cytosol)

33. Octanoyl-[acyl-carrier protein]:malonyl-CoA C-acyltransferase(decarboxylating, oxoacyl- and enoyl-reducing and thioester-hydrolysing), EC 2.3.1.86, 2.3.1.85
   H+ + NADPH + (2E)-Octenoyl-[acp] → NADP + Octanoyl-ACP  (cytosol)
   Genes: QQQ91726_1

34. (3R)-3-Hydroxypalmitoyl-[acyl-carrier-protein] hydro-lyase, EC 2.3.1.86
   HMA ⇌ H2O + (2E)-Tetradecenoyl-[acp]  (cytosol)
   Genes: QQQ91726_1

35. Tetradecanoyl-[acyl-carrier protein]:malonyl-CoA C-acyltransferase(decarboxylating, oxoacyl- and enoyl-reducing), EC 1.3.1.9
   H+ + NADH + (2E)-Tetradecenoyl-[acp] → NAD + Myristoyl-ACP  (cytosol)
   Genes: QQQ91726_1 or QQQ93927_1

36. fatty-acyl-ACP hydrolase, EC 3.1.2.14
   H2O + Myristoyl-ACP → H+ + ACP + Myristic acid  (cytosol)

37. Tetradecanoyl-[acyl-carrier protein]:malonyl-CoA C-acyltransferase(decarboxylating, oxoacyl- and enoyl-reducing and thioester-hydrolysing), EC 2.3.1.86, 2.3.1.85
   H+ + NADPH + (2E)-Tetradecenoyl-[acp] → NADP + Myristoyl-ACP  (cytosol)
   Genes: QQQ91726_1

38. Dodecanoyl-[acyl-carrier protein]: malonyl-CoA C-acyltransferase(decarboxylating, oxoacyl- and enoyl-reducing and thioester-hydrolysing), EC 2.3.1.86, 2.3.1.85
   H+ + NADPH + (2E)-Dodecenoyl-[acp] → NADP + Dodecanoyl-ACP  (cytosol)
   Genes: QQQ91726_1

39. fatty-acyl-ACP hydrolase, EC 3.1.2.14
   H2O + Octadecanoyl-ACP → H+ + ACP + ocdca  (cytosol)

40. RXN-9548, EC 3.1.2.14
   H2O + Stearoyl-[acyl-carrier protein] → H+ + ACP + ocdca  (cytosol)

Subsystem: palmitate biosynthesis I (type I fatty acid synthase)